Pathway: Phenylalanine, tyrosine and tryptophan biosynthesis - Chlamydia pneumoniae LPCoLN
KEGG pathway clp00400
Organism: Chlamydia pneumoniae LPCoLN (Prokaryotes > Bacteria > Chlamydiota > Chlamydia)
Derived from the reference map by orthology, which does not show that the pathway is active here.
Only part of this genome's gene assignments is listed here.
Class: Metabolism > Amino acid metabolism

Shikimate pathway, phosphoenolpyruvate + erythrose-4P => chorismate (module M00022, complete in this genome):
1. Phosphoenolpyruvate + D-Erythrose 4-phosphate => 2-Dehydro-3-deoxy-D-arabino-heptonate 7-phosphate. Phosphoenolpyruvate + D-Erythrose 4-phosphate + H2O <=> 2-Dehydro-3-deoxy-D-arabino-heptonate 7-phosphate + Orthophosphate (R01826, EC 2.5.1.54). Catalysed by 3-deoxy-7-phosphoheptulonate synthase: aroF (CPK_ORF01001).
2. 2-Dehydro-3-deoxy-D-arabino-heptonate 7-phosphate => 3-Dehydroquinate. 2-Dehydro-3-deoxy-D-arabino-heptonate 7-phosphate <=> 3-Dehydroquinate + Orthophosphate (R03083, EC 4.2.3.4). Catalysed by 3-dehydroquinate synthase: aroB (CPK_ORF00463).
3. 3-Dehydroquinate <=> 3-Dehydroshikimate. 3-Dehydroquinate <=> 3-Dehydroshikimate + H2O (R03084, EC 4.2.1.10). Catalysed by 3-dehydroquinate dehydratase / shikimate dehydrogenase: CPK_ORF00462.
4. 3-Dehydroshikimate <=> Shikimate. Shikimate + NADP+ <=> 3-Dehydroshikimate + NADPH + H+ (R02413, EC 1.1.1.25). Catalysed by 3-dehydroquinate dehydratase / shikimate dehydrogenase: CPK_ORF00462.
5. Shikimate => Shikimate 3-phosphate. ATP + Shikimate <=> ADP + Shikimate 3-phosphate (R02412, EC 2.7.1.71). Catalysed by shikimate kinase: aroK (CPK_ORF00465).
6. Shikimate 3-phosphate <=> 5-O-(1-Carboxyvinyl)-3-phosphoshikimate. Phosphoenolpyruvate + Shikimate 3-phosphate <=> Orthophosphate + 5-O-(1-Carboxyvinyl)-3-phosphoshikimate (R03460, EC 2.5.1.19). Catalysed by 3-phosphoshikimate 1-carboxyvinyltransferase: aroA (CPK_ORF00466).
7. 5-O-(1-Carboxyvinyl)-3-phosphoshikimate => Chorismate. 5-O-(1-Carboxyvinyl)-3-phosphoshikimate <=> Chorismate + Orthophosphate (R01714, EC 4.2.3.5). Catalysed by chorismate synthase: aroC (CPK_ORF00464).

Further reactions:
  Phenylpyruvate <=> L-Phenylalanine. L-Phenylalanine + 2-Oxoglutarate <=> Phenylpyruvate + L-Glutamate (R00694, EC 2.6.1.1). Catalysed by aspartate aminotransferase: CPK_ORF00146.
  3-(4-Hydroxyphenyl)pyruvate <=> L-Tyrosine. L-Tyrosine + 2-Oxoglutarate <=> 3-(4-Hydroxyphenyl)pyruvate + L-Glutamate (R00734, EC 2.6.1.1). Catalysed by aspartate aminotransferase: CPK_ORF00146.

Modules complete in this genome:
  Shikimate pathway, phosphoenolpyruvate + erythrose-4P => chorismate (M00022)
